Membrane Lipid Metabolism in an organism or community that the file does not name
Subsystem of CfelisWinnie (maureencarey/paradigm), a genome-scale metabolic model of an organism or community that the file does not name. It holds 10 reactions and 1 gene.
The model file names no subsystems; reactions are grouped by the subsystem or pathway that their identifiers have in BiGG, VMH, KEGG or MetaCyc, so a group may be only a fragment of its pathway.

- 3-Oxooctadecanoyl-CoA + CoA → Acetyl-CoA + Palmitoyl-CoA (n-C16:0CoA) in the cytosol. Acetyl-CoA acyltransferase (hexadecanoyl-CoA), (r), encoded by CF000600.mRNA-p1.
- Acetyl-CoA + Butanoyl-CoA → 3-Oxohexanoyl-CoA + CoA in the cytosol. Acetyl-CoA C-acyltransferase (butanoyl-CoA) (r) (EC 2.3.1.16, 2.3.1.9), encoded by CF000600.mRNA-p1.
- Acetyl-CoA + Hexanoyl-CoA (n-C6:0CoA) → 3-Oxooctanoyl-CoA + CoA in the cytosol. Acetyl-CoA C-acyltransferase (hexanoyl-CoA) (r) (EC 2.3.1.9), encoded by CF000600.mRNA-p1.
- Acetyl-CoA + Propanoyl-CoA → 3-Ocopentanoyl-CoA + CoA in the cytosol. Acetyl-CoA C-acyltransferase (3-oxovaleryl-CoA), encoded by CF000600.mRNA-p1.
- 2 Acetyl-CoA → Acetoacetyl-CoA + CoA in the cytosol. Acetyl-CoA C-acetyltransferase (EC 2.3.1.9), encoded by CF000600.mRNA-p1.
- Acetoacetyl-CoA + CoA → 2 Acetyl-CoA in the cytosol. 3-ketoacyl-CoA thiolase (EC 2.3.1.9), encoded by CF000600.mRNA-p1.
- Acetyl-CoA + Octanoyl-CoA (n-C8:0CoA) → 3-Oxodecanoyl-CoA + CoA in the cytosol. Acetyl-CoA C-acyltransferase (octanoyl-CoA) (r) (EC 2.3.1.16, 2.3.1.9), encoded by CF000600.mRNA-p1.
- Acetyl-CoA + Decanoyl-CoA (n-C10:0CoA) → 3-Oxododecanoyl-CoA + CoA in the cytosol. Acetyl-CoA C-acyltransferase (decanoyl-CoA) (r) (EC 2.3.1.9), encoded by CF000600.mRNA-p1.
- Acetyl-CoA + Dodecanoyl-CoA (n-C12:0CoA) → 3-Oxotetradecanoyl-CoA + CoA in the cytosol. Acetyl-CoA C-acyltransferase (dodecanoyl-CoA) (r) (EC 2.3.1.16, 2.3.1.9), encoded by CF000600.mRNA-p1.
- Acetyl-CoA + Tetradecanoyl-CoA (n-C14:0CoA) → 3-Oxohexadecanoyl-CoA + CoA in the cytosol. Acetyl-CoA C-acyltransferase (tetradecanoyl-CoA) (r) (EC 2.3.1.16, 2.3.1.155, 2.3.1.9), encoded by CF000600.mRNA-p1.